Cardiolipin Biosynthesis CL(14:1(11Z)/14:1(9Z)/18:1(11Z)/20:0) (PW009639)

Organism: Saccharomyces cerevisiae S288C
Source: YMDB

Metabolites
Coenzyme A; Glycerol 3-phosphate; Pyrophosphate; LPA(16:0/0:0); Cytidine triphosphate; Palmityl-CoA; Dihydroxyacetone phosphate; Cytidine monophosphate; NADPH; NADP; hexadec-2-enoyl-CoA; palmitoyl-CoA; hydron; water; phosphate; PA(16:0/16:1(9Z)); CL(14:1(11Z)/14:1(9Z)/18:1(11Z)/20:0); 1-MLCL(0:0/16:0/16:0/16:0); 2-MLCL(16:0/16:0/16:0/0:0); CDP-DG(14:1(11Z)/14:1(9Z)); CDP-DG(18:1(11Z)/20:0); PA(14:1(11Z)/14:1(9Z)); PGP(16:0/16:0); PG(16:0/16:0); Glycerone phosphate